# ABC transporters - Shewanella sp. ANA-3
KEGG pathway shn02010
Organism: Shewanella sp. ANA-3 (Prokaryotes > Bacteria > other Gammaproteobacteria > Shewanella)
The steps and any description are KEGG's general ones. This genome's genes are matched to them by orthology.
Class: Environmental Information Processing > Membrane transport

The ATP-binding cassette (ABC) transporters form one of the largest known protein families, and are widespread in bacteria, archaea, and eukaryotes. They couple ATP hydrolysis to active transport of a wide variety of substrates such as ions, sugars, lipids, sterols, peptides, proteins, and drugs. The structure of a prokaryotic ABC transporter usually consists of three components; typically two integral membrane proteins each having six transmembrane segments, two peripheral proteins that bind and hydrolyze ATP, and a periplasmic (or lipoprotein) substrate-binding protein. Many of the genes for the three components form operons as in fact observed in many bacterial and archaeal genomes. On the other hand, in a typical eukaryotic ABC transporter, the membrane spanning protein and the ATP-binding protein are fused, forming a multi-domain protein with the membrane-spanning domain (MSD) and the nucleotide-binding domain (NBD).

Interactions and regulation (reference wiring, genes placed by orthology):
* Sulfate/Thiosulfate is linked to the complex of Shewana3_3192 [cysA] + Shewana3_3191 [cysW] + Shewana3_3190 [cysU] + Shewana3_3189 [cysP] (relation type not given).
* Orthophosphate is linked to the complex of Shewana3_2732 [pstB] + Shewana3_2733 [pstA] + Shewana3_2734 [pstC] + Shewana3_2877 [pstS] (relation type not given).
* Tungstate is linked to the complex of Shewana3_4079 [tupC] + Shewana3_4078 [tupB] + Shewana3_4077 [tupA] (relation type not given).
* Sodium cation is linked to the complex of Shewana3_0075 [natA] + Shewana3_0074 [natB] (relation type not given).
* Fe3+ is linked to the complex of Shewana3_3515 [afuC] + Shewana3_3516 [afuB] + Shewana3_3517 [afuA] (relation type not given).
* Molybdate is linked to the complex of Shewana3_3547 [modF] + Shewana3_0280 [modC]/Shewana3_0741 [modC] + Shewana3_0279 [modB]/Shewana3_0742 [modB] + Shewana3_0278 [modA]/Shewana3_0666 [modA]/Shewana3_0743 [modA] (relation type not given).
* Lipoprotein is linked to the complex of Shewana3_2286 [lolD] + Shewana3_2285 [lolC_E_F]/Shewana3_2287 [lolC_E_F] (relation type not given).
* Putrescine is linked to the complex of Shewana3_3094 [potI] + Shewana3_3096 [potG] + Shewana3_3097 [potF] + Shewana3_3095 [potH] (relation type not given).
* L-Arginine/L-Lysine/L-Histidine is linked to the complex of Shewana3_0882 [artP] + Shewana3_0881 [artQ] + Shewana3_0880 [artR] (relation type not given).
* Lipopolysaccharide is linked to the complex of Shewana3_0673 [lptB] + Shewana3_3004 [lptG] + Shewana3_3005 [lptF] (relation type not given).
* Heme is linked to the complex of Shewana3_0231 [ccmA] + Shewana3_0230 [ccmB] + Shewana3_0229 [ccmC] (relation type not given).
* Phospholipid is linked to the complex of Shewana3_0678 [mlaF] + Shewana3_0679 [mlaE] + Shewana3_0681 [mlaC] + Shewana3_0680 [mlaD] + Shewana3_0682 [mlaB] (relation type not given).
* Vitamin B12 is linked to Shewana3_3272 [btuF] (relation type not given).
* AI-2/D-Ribose/D-Xylose is linked to Shewana3_0877 [rbsB] (relation type not given).
* D-Galactofuranose is linked to the complex of Shewana3_2073 [ytfQ] + Shewana3_2074 [ytfR] + Shewana3_2075 [ytfT]/Shewana3_2076 [ytfT] (relation type not given).

Genes:
* Shewana3_0074: transport protein, putative [K09696]
* Shewana3_0075: ABC transporter related [K09697; EC 7.2.2.4]
* Shewana3_0228: Heme exporter protein D (CcmD) [K02196]
* Shewana3_0229: heme exporter protein CcmC [K02195]
* Shewana3_0230: heme exporter protein CcmB [K02194]
* Shewana3_0231: heme exporter protein CcmA [K02193; EC 7.6.2.5]
* Shewana3_0278: molybdenum ABC transporter, periplasmic molybdate-binding protein [K02020]
* Shewana3_0279: molybdate ABC transporter, inner membrane subunit [K02018]
* Shewana3_0280: ABC transporter related [K02017; EC 7.3.2.5]
* Shewana3_0381: ABC transporter related [K12541]
* Shewana3_0497: ABC transporter related [K19340]
* Shewana3_0498: copper ABC transporter, permease protein [K19341]
* Shewana3_0666: molybdenum ABC transporter, periplasmic molybdate-binding protein [K02020]
* Shewana3_0673: ABC transporter related [K06861; EC 7.5.2.5]
* Shewana3_0678: ABC transporter related [K02065]
* Shewana3_0679: protein of unknown function DUF140 [K02066]
* Shewana3_0680: Mammalian cell entry related domain protein [K02067]
* Shewana3_0681: toluene tolerance family protein [K07323]
* Shewana3_0682: SpoIIAA family protein [K07122]
* Shewana3_0741: molybdate ABC transporter, ATPase subunit [K02017; EC 7.3.2.5]
* Shewana3_0742: molybdate ABC transporter, inner membrane subunit [K02018]
* Shewana3_0743: molybdenum ABC transporter, periplasmic molybdate-binding protein [K02020]
* Shewana3_0812: ABC transporter related [K16013]
* Shewana3_0813: ABC transporter related [K16012]
* Shewana3_0877: sugar-binding protein, putative [K10439]
* Shewana3_0880: ABC transporter related [K23060; EC 7.4.2.1]
* Shewana3_0881: polar amino acid ABC transporter, inner membrane subunit [K17077]
* Shewana3_0882: extracellular solute-binding protein, family 3 [K23059]
* Shewana3_1419: ABC transporter related [K18893]
* Shewana3_2073: periplasmic binding protein/LacI transcriptional regulator [K23508]
* Shewana3_2074: ABC transporter related [K10820; EC 7.5.2.9]
* Shewana3_2075: inner-membrane translocator [K23509]
* Shewana3_2076: inner-membrane translocator [K23509]
* Shewana3_2285: lipoprotein releasing system, transmembrane protein, LolC/E family [K09808]
* Shewana3_2286: lipoprotein releasing system, ATP-binding protein [K09810; EC 7.6.2.-]
* Shewana3_2287: lipoprotein releasing system, transmembrane protein, LolC/E family [K09808]
* Shewana3_2584: lipid A ABC exporter, fused ATPase and inner membrane subunits MsbA [K11085; EC 7.5.2.6]
* Shewana3_2650: Acetate kinase [K19226]
* Shewana3_2651: binding-protein-dependent transport systems inner membrane component [K19227]
* Shewana3_2652: binding-protein-dependent transport systems inner membrane component [K19228]
* Shewana3_2653: oligopeptide/dipeptide ABC transporter, ATPase subunit [K19229]
* Shewana3_2654: ABC transporter related [K19230]
* Shewana3_2732: phosphate ABC transporter, ATPase subunit [K02036; EC 7.3.2.1]
* Shewana3_2733: phosphate ABC transporter, inner membrane subunit PstA [K02038]
* Shewana3_2734: binding-protein-dependent transport systems inner membrane component [K02037]
* Shewana3_2877: phosphate binding protein [K02040]
* Shewana3_3004: permease YjgP/YjgQ family protein [K11720]
* Shewana3_3005: permease YjgP/YjgQ family protein [K07091]
* Shewana3_3094: binding-protein-dependent transport systems inner membrane component [K11074]
* Shewana3_3095: binding-protein-dependent transport systems inner membrane component [K11075]
* Shewana3_3096: spermidine/putrescine ABC transporter ATPase subunit [K11076; EC 7.6.2.16]
* Shewana3_3097: extracellular solute-binding protein, family 1 [K11073]
* Shewana3_3189: sulfate ABC transporter, periplasmic sulfate-binding protein [K02048]
* Shewana3_3190: sulfate ABC transporter, inner membrane subunit CysT [K02046]
* Shewana3_3191: sulfate ABC transporter, inner membrane subunit CysW [K02047]
* Shewana3_3192: sulfate ABC transporter, ATPase subunit [K02045; EC 7.3.2.3]
* Shewana3_3272: periplasmic binding protein [K06858]
* Shewana3_3455: ABC transporter related [K05685; EC 7.6.2.-]
* Shewana3_3515: ABC transporter related [K02010; EC 7.2.2.7]
* Shewana3_3516: binding-protein-dependent transport systems inner membrane component [K02011]
* Shewana3_3517: extracellular solute-binding protein, family 1 [K02012]
* Shewana3_3526: ABC transporter related [K24821]
* Shewana3_3547: ABC transporter related [K05776]
* Shewana3_3970: cell division protein FtsX [K09811]
* Shewana3_3971: cell division ATP-binding protein FtsE [K09812]
* Shewana3_4077: extracellular solute-binding protein, family 1 [K05772]
* Shewana3_4078: binding-protein-dependent transport systems inner membrane component [K05773]
* Shewana3_4079: ABC transporter related [K06857; EC 7.3.2.6]

Compounds on the reference map, across all species:
Orthophosphate; L-Glutamate; D-Glucose; Heme; Manganese; Glycine; Zinc cation; L-Alanine; L-Lysine; L-Aspartate; Glutathione; Sulfate; L-Arginine; L-Glutamine; L-Serine; Copper; L-Ornithine; L-Phenylalanine; Urea; Nitrite; Sucrose; sn-Glycerol 3-phosphate; D-Fructose; Oligopeptide; Dipeptide; Choline; Glycerol; Biotin; D-Ribose; L-Leucine; Putrescine; L-Histidine; myo-Inositol; N-Acetyl-D-glucosamine; L-Proline; L-Amino acid; D-Mannose; Cobalt ion; D-Xylose; L-Valine; Cellobiose; L-Threonine; Maltose; Adenosine; Lactose; Nitrate; Taurine; Riboflavin; L-Arabinose; HCO3-; Nickel; Inosine; Uridine; Spermidine; Thiosulfate; Deoxyguanosine; D-Galacturonate; Lipopolysaccharide; Thiamine; Xylitol; Guanosine; Mannitol; L-Isoleucine; 5-Aminolevulinate; Pectate; Cytidine; Carnitine; L-Cystine; Raffinose; Erythritol; Deoxyuridine; Deoxyadenosine; Betaine; D-Sorbitol; D-Methionine; Phospholipid; Deoxycytidine; Choline sulfate; Cyclomaltodextrin; alpha,alpha-Trehalose; Orthophosphoric monoester; Hydroxyproline; Inositol 1-phosphate; 4-Trimethylammoniobutanoate; 4-Amino-5-hydroxymethyl-2-methylpyrimidine; Sodium cation; Cyanate; D-Allose; Phthalate; Xylobiose; Bacitracin; Chitobiose; Nopaline; D-Rhamnose; Xanthosine; Lipoprotein; Maltotriose; Maltodextrin; Oleandomycin; Isomaltotriose; Digalacturonate; 2-Aminoethylphosphonate; Galactose oligosaccharide; Methyl beta-D-galactoside; (E)-4-(Trimethylammonio)but-2-enoate; Octopine; Ciprofloxacin; Melibiose; Deoxyinosine; Vitamin B12; Fe(III)hydroxamate; Fe(III)dicitrate; Fe-enterobactin; Molybdate; Norfloxacin; Capsular polysaccharide; Lipo-oligosaccharide; Teichoic acid; Hemine; Sparfloxacin; Moxifloxacin; Polymyxin B; Colistin sulfate; Fe2+; Fe3+; Alkanesulfonate; Coelichelin; AI-2; Mannopine; Nickel(2+); N-Formyl-4-amino-5-aminomethyl-2-methylpyrimidine; alpha-1,5-L-Arabinobiose; alpha-1,5-L-Arabinotriose; alpha-1,5-L-Arabinotetraose; Aldotetraouronic acid; Tungstate; D-Galactofuranose; S-Methyl-L-cysteine; Maltotetraose
